A KEGG organism pathway
Organism: Xanthomonas campestris pv. campestris B100 (Prokaryotes > Bacteria > other Gammaproteobacteria > Xanthomonas)
Projected from a reference pathway through KEGG orthologs, so not all of it need apply to this organism.

## Reaction sequence 1 (genes listed for only part of it)
1. Chorismate <=> 4-Hydroxybenzoate. 4-Hydroxybenzoate + Pyruvate <=> Chorismate (R01302, EC 4.1.3.40). Catalysed by chorismate lyase / 3-hydroxybenzoate synthase: xcc-b100_4207.
2. 4-Hydroxybenzoate + all-trans-Polyprenyl diphosphate => 4-Hydroxy-3-polyprenylbenzoate. all-trans-Polyprenyl diphosphate + 4-Hydroxybenzoate <=> 4-Hydroxy-3-polyprenylbenzoate + Diphosphate (R05000, EC 2.5.1.39). Catalysed by 4-hydroxybenzoate polyprenyltransferase: ubiA (xcc-b100_0418).
3. 4-Hydroxy-3-polyprenylbenzoate => 2-Polyprenylphenol. Reaction R04985. No gene is listed for this step.
4. 2-Polyprenylphenol => 2-Polyprenyl-6-hydroxyphenol. Reaction R08768. No gene is listed for this step.
5. 2-Polyprenyl-6-hydroxyphenol => 2-Polyprenyl-6-methoxyphenol. 2-Polyprenyl-6-hydroxyphenol + S-Adenosyl-L-methionine <=> 2-Polyprenyl-6-methoxyphenol + S-Adenosyl-L-homocysteine (R08769, EC 2.1.1.222). Catalysed by 2-polyprenyl-6-hydroxyphenyl methylase / 3-demethylubiquinone-9 3-methyltransferase: xcc-b100_1909.
6. 2-Polyprenyl-6-methoxyphenol => 2-Methoxy-6-all-trans-polyprenyl-1,4-benzoquinol. 2-Polyprenyl-6-methoxyphenol + Oxygen <=> 2-Methoxy-6-all-trans-polyprenyl-1,4-benzoquinol + H2O (R12658, EC 1.14.13.-). Catalysed by 2-octaprenyl-6-methoxyphenol hydroxylase: xcc-b100_3553.
7. 2-Methoxy-6-all-trans-polyprenyl-1,4-benzoquinol => 5-Methoxy-2-methyl-3-(all-trans-polyprenyl)benzene-1,4-diol. S-Adenosyl-L-methionine + 2-Methoxy-6-all-trans-polyprenyl-1,4-benzoquinol <=> S-Adenosyl-L-homocysteine + 5-Methoxy-2-methyl-3-(all-trans-polyprenyl)benzene-1,4-diol (R09737, EC 2.1.1.201). Catalysed by demethylmenaquinone methyltransferase / 2-methoxy-6-polyprenyl-1,4-benzoquinol methylase: ubiE1 (xcc-b100_0709).
8. 5-Methoxy-2-methyl-3-(all-trans-polyprenyl)benzene-1,4-diol => 3-Demethylubiquinol. 5-Methoxy-2-methyl-3-(all-trans-polyprenyl)benzene-1,4-diol + Reduced acceptor + Oxygen <=> 3-Demethylubiquinol + Acceptor + H2O (R12067, EC 1.14.99.60). Catalysed by 3-demethoxyubiquinol 3-hydroxylase: xcc-b100_3552; 3-demethoxyubiquinol 3-hydroxylase: xcc-b100_0505.
9. 3-Demethylubiquinol => Ubiquinol. S-Adenosyl-L-methionine + 3-Demethylubiquinol <=> S-Adenosyl-L-homocysteine + Ubiquinol (R12657, EC 2.1.1.64). Catalysed by 2-polyprenyl-6-hydroxyphenyl methylase / 3-demethylubiquinone-9 3-methyltransferase: xcc-b100_1909.

## Further reactions
- 1,4-Dihydroxy-2-naphthoyl-CoA => 1,4-Dihydroxy-2-naphthoate. 1,4-Dihydroxy-2-naphthoyl-CoA + H2O <=> 1,4-Dihydroxy-2-naphthoate + CoA (R07262, EC 3.1.2.28). Catalysed by 1,4-dihydroxy-2-naphthoyl-CoA hydrolase: xcc-b100_0197.
- Demethylmenaquinol => Menaquinol. Demethylmenaquinol + S-Adenosyl-L-methionine <=> Menaquinol + S-Adenosyl-L-homocysteine (R09736, EC 2.1.1.163). Catalysed by demethylmenaquinone methyltransferase / 2-methoxy-6-polyprenyl-1,4-benzoquinol methylase: ubiE1.
- Phylloquinone => Phylloquinol. Phylloquinone + NADH + H+ <=> Phylloquinol + NAD+ (R03816, EC 1.6.5.2). Catalysed by NAD(P)H dehydrogenase (quinone): xcc-b100_3491, xcc-b100_3854; NAD(P)H dehydrogenase (quinone): xcc-b100_0343.
- Links 2-Polyprenyl-3-methyl-6-methoxy-1,4-benzoquinone and 2-Polyprenyl-3-methyl-5-hydroxy-6-methoxy-1,4-benzoquinone. 2-Polyprenyl-3-methyl-6-methoxy-1,4-benzoquinone + Reduced acceptor + Oxygen <=> 2-Polyprenyl-3-methyl-5-hydroxy-6-methoxy-1,4-benzoquinone + Acceptor + H2O (R08775, EC 1.14.13.-). Catalysed by 3-demethoxyubiquinol 3-hydroxylase: xcc-b100_3552; 3-demethoxyubiquinol 3-hydroxylase: xcc-b100_0505.
- Menaquinone => Menaquinol. Menaquinone + H+ + NADH <=> Menaquinol + NAD+ (R02964, EC 1.6.5.2). Catalysed by NAD(P)H dehydrogenase (quinone): xcc-b100_3491, xcc-b100_3854; NAD(P)H dehydrogenase (quinone): xcc-b100_0343.
- 3-(4-Hydroxyphenyl)pyruvate => Homogentisate. 3-(4-Hydroxyphenyl)pyruvate + Oxygen <=> Homogentisate + CO2 (R02521, EC 1.13.11.27). Catalysed by 4-hydroxyphenylpyruvate dioxygenase: hpd (xcc-b100_0470).
- 2-Polyprenyl-6-methoxyphenol + Oxygen <=> 2-Polyprenyl-6-methoxy-1,4-benzoquinone + H2O (R08773, EC 1.14.13.-). Catalysed by 2-octaprenyl-6-methoxyphenol hydroxylase: xcc-b100_3553.
- 2-Polyprenyl-6-methoxy-1,4-benzoquinone + S-Adenosyl-L-methionine <=> 2-Polyprenyl-3-methyl-6-methoxy-1,4-benzoquinone + S-Adenosyl-L-homocysteine (R08774). Catalysed by demethylmenaquinone methyltransferase / 2-methoxy-6-polyprenyl-1,4-benzoquinol methylase: ubiE1.

The pathway described above: Ubiquinone and other terpenoid-quinone biosynthesis - Xanthomonas campestris pv. campestris B100
KEGG pathway xca00130
Class: Metabolism > Metabolism of cofactors and vitamins

Ubiquinone (UQ), also called coenzyme Q, and plastoquinone (PQ) are electron carriers in oxidative phosphorylation and photosynthesis, respectively. The quinoid nucleus of ubiquinone is derived from the shikimate pathway; 4-hydroxybenzoate is directly formed from chorismate in bacteria, while it can be formed from either chorismate or tyrosine in yeast. The following biosynthesis of terpenoid moiety involves reactions of prenylation, decarboxylation, and three hydroxylations alternating with three methylations. The order of these reactions are somewhat different between bacteria and yeast. Phylloquinone (vitamin K1), menaquinone (vitamin K2), and tocopherol (vitamin E) are fat-soluble vitamins. Phylloquinone is a compound present in all photosynthetic plants serving as a cofactor for photosystem I-mediated electron transport. Menaquinone is an obligatory component of the electron-transfer pathway in bacteria.
